THRBIOSYN-GS in an organism or community that the file does not name
Subsystem of 380_genome (pavan-kumar-s/community_modelling), a genome-scale metabolic model of an organism or community that the file does not name. It holds 7 reactions and 5 genes.

reaction | equation | compartment | EC | gene rule | PMID
ATP:L-aspartate 4-phosphotransferase | ATP + L-Aspartate ⇌ ADP + 4-Phospho-L-aspartate | cytosol | 2.7.2.4 | NODE_3_428969_430168 | -
L-Aspartate-4-semialdehyde:NADP+ oxidoreductase (phosphorylating) | Phosphate + NADP + L-Aspartate4-semialdehyde ⇌ H+ + NADPH + 4-Phospho-L-aspartate | cytosol | 1.2.1.11 | NODE_5_97959_96949 | -
L-Homoserine:NAD+ oxidoreductase | H+ + NADH + L-Aspartate4-semialdehyde → NAD + L-Homoserine | cytosol | 1.1.1.3 | NODE_3_45509_46738 or NODE_3_426481_427425 | -
ATP:L-homoserine O-phosphotransferase | ATP + L-Homoserine → H+ + ADP + O-Phospho-L-homoserine | cytosol | 2.7.1.39 | - | -
O-phospho-L-homoserine phosphate-lyase (adding water;L-threonine-forming) | H2O + O-Phospho-L-homoserine ⇌ Phosphate + L-Threonine | cytosol | 4.2.3.1 | NODE_5_90638_89211 | -
L-Homoserine:NADP+ oxidoreductase | H+ + NADPH + L-Aspartate4-semialdehyde → NADP + L-Homoserine | cytosol | 1.1.1.3 | NODE_3_45509_46738 or NODE_3_426481_427425 | -
O-Phospho-4-hydroxy-L-threonine phospho-lyase (adding water) | H2O + 4-(Phosphonooxy)-threonine ⇌ Phosphate + 4-Hydroxy-L-threonine | cytosol | 4.2.3.1 | NODE_5_90638_89211 | -